PHAs Metabolism in an organism or community that the file does not name
Subsystem of SRR9206304.asm1 (Gibbons-Lab/2021_microbiome_course_data), a genome-scale metabolic model of an organism or community that the file does not name. It holds 95 reactions and 3 genes.
The model file names no subsystems; reactions are grouped by the subsystem or pathway that their identifiers have in BiGG, VMH, KEGG or MetaCyc, so a group may be only a fragment of its pathway.

1. 3 Hydroxyacyl ACPCoA Transacylase (3HAACOAT80)
   (R)-3-Hydroxyoctanoyl-[acyl-carrier protein] + CoA ⇌ Acyl carrier protein + (R)-Hydroxyoctanoyl-CoA  (cytosol)

2. 3 hydroxyacyl Coa dehydratase   3R  3 hydroxyoctanoyl CoA (RECOAH3)
   (R)-Hydroxyoctanoyl-CoA ⇌ H2O + Trans-Oct-2-enoyl-CoA  (cytosol)
   Genes: k141_37_9

3. R hydroxy acyl CoA thioesterase  C80 (RHACOAE80)
   (R)-Hydroxyoctanoyl-CoA + H2O → 3 hydroxyoctanoic acid + CoA + H+  (cytosol)

4. R 3 Hydroxyacid Acyl CoA Synthetase  C80 (ACSPHAC80)
   3 hydroxyoctanoic acid + ATP + CoA → (R)-Hydroxyoctanoyl-CoA + AMP + Diphosphate  (cytosol)
   Genes: k141_221_2

5. 3R  3 Hydroxyacyl CoANADP oxidoreductase (RHACOAR80), EC 1.1.1.36
   3-Oxooctanoyl-CoA + H+ + NADPH ⇌ (R)-Hydroxyoctanoyl-CoA + NADP+  (cytosol)
   Genes: k141_111_77

6. R 3 Hydroxyacid Acyl CoA Synthetase  C40 (ACSPHAC40)
   ATP + (R)-3-Hydroxybutanoate + CoA → (R)-3-Hydroxybutyryl-CoA + AMP + Diphosphate  (cytosol)
   Genes: k141_221_2

7. 3R  3 Hydroxyacyl CoANADP oxidoreductase (RHACOAR100), EC 1.1.1.36
   3-Oxodecanoyl-CoA + H+ + NADPH ⇌ (R)-Hydroxydecanoyl-CoA + NADP+  (cytosol)
   Genes: k141_111_77

8. 3 hydroxyacyl Coa dehydratase   3R  3 hydroxydecanoyl CoA (RECOAH4)
   (R)-Hydroxydecanoyl-CoA ⇌ Trans-Dec-2-enoyl-CoA + H2O  (cytosol)
   Genes: k141_37_9

9. R hydroxy acyl CoA thioesterase  C100 (RHACOAE100)
   (R)-Hydroxydecanoyl-CoA + H2O → 3 hydroxydecanoic acid + CoA + H+  (cytosol)

10. R 3 Hydroxyacid Acyl CoA Synthetase  C100 (ACSPHAC100)
   3 hydroxydecanoic acid + ATP + CoA → (R)-Hydroxydecanoyl-CoA + AMP + Diphosphate  (cytosol)
   Genes: k141_221_2

11. 3R  3 Hydroxyacyl CoANADP oxidoreductase (RHACOAR101)
   3 oxo 4Z decenoyl CoA + H+ + NADPH ⇌ 3 Hydroxy 4Z decenoyl CoA + NADP+  (cytosol)
   Genes: k141_111_77

12. 3 hydroxyacyl Coa dehydratase   R  3 hydroxy  4Z  decenyl CoA (RECOAH26)
   3 Hydroxy 4Z decenoyl CoA ⇌ 2 trans 4 cis decadienoyl CoA + H2O  (cytosol)
   Genes: k141_37_9

13. R hydroxy phenyl acyl CoA thioesterase  C101 (RHACOAEP101)
   3 Hydroxy 4Z decenoyl CoA + H2O → 3 Hydroxy 4Z decenic acid + CoA + H+  (cytosol)

14. R 3 Hydroxyacid Acyl CoA Synthetase  C101 (ACSPHAC101)
   3 Hydroxy 4Z decenic acid + ATP + CoA → 3 Hydroxy 4Z decenoyl CoA + AMP + Diphosphate  (cytosol)
   Genes: k141_221_2

15. R  Hydroxyacyl CoANADP oxidoreductase (RHACOAR120)
   3-Oxododecanoyl-CoA + H+ + NADPH ⇌ (R)-3-Hydroxydodecanoyl-CoA + NADP+  (cytosol)
   Genes: k141_111_77

16. 3 hydroxyacyl Coa dehydratase   3R  3 hydroxydodecanoyl CoA (RECOAH5)
   (R)-3-Hydroxydodecanoyl-CoA ⇌ Trans-Dodec-2-enoyl-CoA + H2O  (cytosol)
   Genes: k141_37_9

17. R hydroxy acyl CoA thioesterase  C120 (RHACOAE120)
   (R)-3-Hydroxydodecanoyl-CoA + H2O → 3 Hydroxydodecanoic acid + CoA + H+  (cytosol)

18. R 3 Hydroxyacid Acyl CoA Synthetase  C120 (ACSPHAC120)
   3 Hydroxydodecanoic acid + ATP + CoA → (R)-3-Hydroxydodecanoyl-CoA + AMP + Diphosphate  (cytosol)
   Genes: k141_221_2

19. R  Hydroxyacyl CoANADP oxidoreductase (RHACOAR121d5)
   3 oxo 5Z dodedecenyl CoA + H+ + NADPH ⇌ (R)-Hydroxydodecanoyl-5-en-CoA + NADP+  (cytosol)
   Genes: k141_111_77

20. 3 hydroxyacyl Coa dehydratase   3R  3 hydroxy  5Z  dodedecenyl CoA (RECOAH22)
   (R)-Hydroxydodecanoyl-5-en-CoA ⇌ Trans cis dodedeca 2 5 dienoyl CoA + H2O  (cytosol)
   Genes: k141_37_9

21. R hydroxy acyl CoA thioesterase  C121 (RHACOAE121)
   (R)-Hydroxydodecanoyl-5-en-CoA + H2O → 3 Hydroxydodecanoic 5 en acid + CoA + H+  (cytosol)

22. R 3 Hydroxyacid Acyl CoA Synthetase  C121 (ACSPHAC121)
   3 Hydroxydodecanoic 5 en acid + ATP + CoA → (R)-Hydroxydodecanoyl-5-en-CoA + AMP + Diphosphate  (cytosol)
   Genes: k141_221_2

23. R  Hydroxyacyl CoANADP oxidoreductase (RHACOAR121d6)
   3 oxo 6Z dodedecenyl CoA + H+ + NADPH ⇌ 3 hydroxy 6Z dodedecenyl CoA + NADP+  (cytosol)
   Genes: k141_111_77

24. 3 hydroxyacyl Coa dehydratase   R  3 hydroxy  6Z  dodedecenyl CoA (RECOAH25)
   3 hydroxy 6Z dodedecenyl CoA ⇌ Trans cis dodedec 2 6 dienoyl CoA + H2O  (cytosol)
   Genes: k141_37_9

25. R hydroxy acyl CoA thioesterase  C121d6 (RHACOAE121d6)
   3 hydroxy 6Z dodedecenyl CoA + H2O → 3 Hydroxydodecanoic 6 en acid + CoA + H+  (cytosol)

26. R 3 Hydroxyacid Acyl CoA Synthetase  C121d6 (ACSPHAC121d6)
   3 Hydroxydodecanoic 6 en acid + ATP + CoA → 3 hydroxy 6Z dodedecenyl CoA + AMP + Diphosphate  (cytosol)
   Genes: k141_221_2

27. 3R  3 Hydroxyacyl CoANADP oxidoreductase (RHACOAR140), EC 1.1.1.36
   3-Oxotetradecanoyl-CoA + H+ + NADPH ⇌ (R)-3-hydroxytetradecanoyl-coa + NADP+  (cytosol)
   Genes: k141_111_77

28. 3 hydroxyacyl Coa dehydratase   3R  3 hydroxytetradecanoyl CoA (RECOAH6)
   (R)-3-hydroxytetradecanoyl-coa ⇌ H2O + Trans-Tetradec-2-enoyl-CoA  (cytosol)
   Genes: k141_37_9

29. R hydroxy acyl CoA thioesterase  C140 (RHACOAE140)
   (R)-3-hydroxytetradecanoyl-coa + H2O → 3 Hydroxytetradecanoic acid + CoA + H+  (cytosol)

30. R 3 Hydroxyacid Acyl CoA Synthetase  C140 (ACSPHAC140)
   3 Hydroxytetradecanoic acid + ATP + CoA → (R)-3-hydroxytetradecanoyl-coa + AMP + Diphosphate  (cytosol)
   Genes: k141_221_2

31. R  Hydroxyacyl CoANADP oxidoreductase (RHACOAR141d5)
   3 oxo 5Z tetradecenyl CoA + H+ + NADPH ⇌ 3 hydroxy 5Z tetradecenyl CoA + NADP+  (cytosol)
   Genes: k141_111_77

32. 3 hydroxyacyl Coa dehydratase   3R  3 hydroxy  5Z  tetradecenyl CoA (RECOAH23)
   3 hydroxy 5Z tetradecenyl CoA ⇌ H2O + Trans cis tetradeca 2 5 dienoyl CoA  (cytosol)
   Genes: k141_37_9

33. R hydroxy acyl CoA thioesterase  C141 (RHACOAE141d5)
   3 hydroxy 5Z tetradecenyl CoA + H2O → 3 hydroxy 5Z tetradecenic acid + CoA + H+  (cytosol)

34. R 3 Hydroxyacid Acyl CoA Synthetase  C141 (ACSPHAC141d5)
   3 hydroxy 5Z tetradecenic acid + ATP + CoA → 3 hydroxy 5Z tetradecenyl CoA + AMP + Diphosphate  (cytosol)
   Genes: k141_221_2

35. R  Hydroxyacyl CoANADP oxidoreductase (RHACOAR141d7)
   3 oxo 7Z tetradecenyl CoA + H+ + NADPH ⇌ (R)-3-hydroxy-cis-myristol-7-eoyl-CoA + NADP+  (cytosol)
   Genes: k141_111_77

36. 3 hydroxyacyl Coa dehydratase   3R  3 hydroxy  7Z  tetradecenyl CoA (RECOAH21)
   (R)-3-hydroxy-cis-myristol-7-eoyl-CoA ⇌ H2O + Trans cis tetradeca 2 7 dienoyl CoA  (cytosol)
   Genes: k141_37_9

37. R hydroxy acyl CoA thioesterase  C141 (RHACOAE141)
   (R)-3-hydroxy-cis-myristol-7-eoyl-CoA + H2O → 3 hydroxy cis myristol 7 en + CoA + H+  (cytosol)

38. R 3 Hydroxyacid Acyl CoA Synthetase  C141 (ACSPHAC141)
   3 hydroxy cis myristol 7 en + ATP + CoA → (R)-3-hydroxy-cis-myristol-7-eoyl-CoA + AMP + Diphosphate  (cytosol)
   Genes: k141_221_2

39. R  Hydroxyacyl CoANADP oxidoreductase (RHACOAR142)
   3 oxo 5Z 8Z tetradec dienyl CoA + H+ + NADPH ⇌ 3 hydroxy 5Z 8Z tetradecedienyl CoA + NADP+  (cytosol)
   Genes: k141_111_77

40. 3 hydroxyacyl Coa dehydratase   3R  3 hydroxy 5Z 8Z  tetradecedienyl CoA (RECOAH24)
   3 hydroxy 5Z 8Z tetradecedienyl CoA ⇌ H2O + Trans cis cis tetradec 2 5 8 trienoyl CoA  (cytosol)
   Genes: k141_37_9

41. R hydroxy acyl CoA thioesterase  C142 (RHACOAE142)
   3 hydroxy 5Z 8Z tetradecedienyl CoA + H2O → 3 hydroxy 5Z 8Z tetradecedienic acid + CoA + H+  (cytosol)

42. R 3 Hydroxyacid Acyl CoA Synthetase  C142 (ACSPHAC142)
   3 hydroxy 5Z 8Z tetradecedienic acid + ATP + CoA → 3 hydroxy 5Z 8Z tetradecedienyl CoA + AMP + Diphosphate  (cytosol)
   Genes: k141_221_2

43. 3R  3 Hydroxyacyl CoANADP oxidoreductase (RHACOAR60), EC 1.1.1.36
   3-Oxohexanoyl-CoA + H+ + NADPH ⇌ (R)-Hydroxyhexanoyl-CoA + NADP+  (cytosol)
   Genes: k141_111_77

44. 3 hydroxyacyl Coa dehydratase   3R  3 hydroxyhexanoyl CoA (RECOAH2)
   (R)-Hydroxyhexanoyl-CoA ⇌ H2O + Trans-Hex-2-enoyl-CoA  (cytosol)
   Genes: k141_37_9

45. R hydroxy acyl CoA thioesterase  C60 (RHACOAE60)
   (R)-Hydroxyhexanoyl-CoA + H2O → 3 hydroxyhexanoic acid + CoA + H+  (cytosol)

46. R 3 Hydroxyacid Acyl CoA Synthetase  C60 (ACSPHAC60)
   3 hydroxyhexanoic acid + ATP + CoA → (R)-Hydroxyhexanoyl-CoA + AMP + Diphosphate  (cytosol)
   Genes: k141_221_2

47. 3R  3 Hydroxyacyl CoANADP oxidoreductase (RHACOAR70)
   3 oxoheptanoyl CoA + H+ + NADPH ⇌ 3 Hydroxyheptanoyl CoA + NADP+  (cytosol)
   Genes: k141_111_77

48. 3 hydroxyacyl Coa dehydratase   3R  3 hydroxyheptanoyl CoA (RECOAH9)
   3 Hydroxyheptanoyl CoA ⇌ H2O + Hep 2 enoyl CoA  (cytosol)
   Genes: k141_37_9

49. R hydroxy acyl CoA thioesterase  C70 (RHACOAE70)
   3 Hydroxyheptanoyl CoA + H2O → 3 hydroxyheptanoic acid + CoA + H+  (cytosol)

50. R 3 Hydroxyacid Acyl CoA Synthetase  C70 (ACSPHAC70)
   3 hydroxyheptanoic acid + ATP + CoA → 3 Hydroxyheptanoyl CoA + AMP + Diphosphate  (cytosol)
   Genes: k141_221_2

51. 3R  3 Hydroxyacyl CoANADP oxidoreductase (RHACOAR90)
   3 Oxononanoyl CoA + H+ + NADPH ⇌ 3 Hydroxynonanoyl CoA + NADP+  (cytosol)
   Genes: k141_111_77

52. 3 hydroxyacyl Coa dehydratase   3R  3 hydroxynonanoyl CoA (RECOAH10)
   3 Hydroxynonanoyl CoA ⇌ H2O + Nona 2 enoyl CoA  (cytosol)
   Genes: k141_37_9

53. R hydroxy acyl CoA thioesterase  C90 (RHACOAE90)
   3 Hydroxynonanoyl CoA + H2O → 3 hydroxynonanoic acid + CoA + H+  (cytosol)

54. R 3 Hydroxyacid Acyl CoA Synthetase  C90 (ACSPHAC90)
   3 hydroxynonanoic acid + ATP + CoA → 3 Hydroxynonanoyl CoA + AMP + Diphosphate  (cytosol)
   Genes: k141_221_2

55. R  Hydroxyacyl CoANADP oxidoreductase (RHACOARP100)
   3 Oxophenyldecanoyl CoA + H+ + NADPH ⇌ 3 Hydroxyphenyldecanoyl CoA + NADP+  (cytosol)
   Genes: k141_111_77

56. 3 hydroxyacyl Coa dehydratase   3R  3 hydroxyphenyldecanoyl CoA (RECOAH11)
   3 Hydroxyphenyldecanoyl CoA ⇌ H2O + Phenyl deca 2 enoyl CoA  (cytosol)
   Genes: k141_37_9

57. R hydroxy phenyl acyl CoA thioesterase  Phenyl C100 (RHACOAEP100)
   3 Hydroxyphenyldecanoyl CoA + H2O → 3 Hydroxy 10 phenyldecanoic acid + CoA + H+  (cytosol)

58. R 3 Hydroxyacid Acyl CoA Synthetase  Phenyl C100 (ACSPHACP100)
   3 Hydroxy 10 phenyldecanoic acid + ATP + CoA → 3 Hydroxyphenyldecanoyl CoA + AMP + Diphosphate  (cytosol)
   Genes: k141_221_2

59. R  Hydroxyacyl CoANADP oxidoreductase (RHACOARP40)
   3 Oxophenylbutanoyl CoA + H+ + NADPH ⇌ 3 Hydroxyphenylbutanoyl CoA + NADP+  (cytosol)
   Genes: k141_111_77

60. 3 hydroxyacyl Coa dehydratase   3R  3 hydroxyphenylbutanoyl CoA (RECOAH17)
   3 Hydroxyphenylbutanoyl CoA ⇌ H2O + 4 Phenyl but 2 enoyl CoA  (cytosol)
   Genes: k141_37_9

61. R hydroxy phenyl acyl CoA thioesterase  Phenyl C40 (RHACOAEP40)
   3 Hydroxyphenylbutanoyl CoA + H2O → 3 Hydroxyphenylbutanoic acid + CoA + H+  (cytosol)

62. R 3 Hydroxyacid Acyl CoA Synthetase  Phenyl C40 (ACSPHACP40)
   3 Hydroxyphenylbutanoic acid + ATP + CoA → 3 Hydroxyphenylbutanoyl CoA + AMP + Diphosphate  (cytosol)
   Genes: k141_221_2

63. R  Hydroxyacyl CoANADP oxidoreductase (RHACOARP50)
   3 Oxophenylpentanoyl CoA + H+ + NADPH ⇌ 3 Hydroxyphenylpentanoyl CoA + NADP+  (cytosol)
   Genes: k141_111_77

64. 3 hydroxyacyl Coa dehydratase   3R  3 hydroxyphenylpentanoyl CoA (RECOAH16)
   3 Hydroxyphenylpentanoyl CoA ⇌ H2O + Phenyl pent 2 enoyl CoA  (cytosol)
   Genes: k141_37_9

65. R hydroxy phenyl acyl CoA thioesterase  Phenyl C50 (RHACOAEP50)
   3 Hydroxyphenylpentanoyl CoA + H2O → 3 Hydroxy 5 phenylpentanoic acic + CoA + H+  (cytosol)

66. R 3 Hydroxyacid Acyl CoA Synthetase  Phenyl C50 (ACSPHACP50)
   3 Hydroxy 5 phenylpentanoic acic + ATP + CoA → 3 Hydroxyphenylpentanoyl CoA + AMP + Diphosphate  (cytosol)
   Genes: k141_221_2

67. R  Hydroxyacyl CoANADP oxidoreductase (RHACOARP60)
   3 Oxophenylhexanoyl CoA + H+ + NADPH ⇌ 3 Hydroxyphenylhexanoyl CoA + NADP+  (cytosol)
   Genes: k141_111_77

68. 3 hydroxyacyl Coa dehydratase   3R  3 hydroxyphenylhexanoyl CoA (RECOAH15)
   3 Hydroxyphenylhexanoyl CoA ⇌ H2O + Phenyl hexa 2 enoyl CoA  (cytosol)
   Genes: k141_37_9

69. R hydroxy phenyl acyl CoA thioesterase  Phenyl C60 (RHACOAEP60)
   3 Hydroxyphenylhexanoyl CoA + H2O → 3 Hydroxy 6 phenylhexanoic acid + CoA + H+  (cytosol)

70. R 3 Hydroxyacid Acyl CoA Synthetase  Phenyl C60 (ACSPHACP60)
   3 Hydroxy 6 phenylhexanoic acid + ATP + CoA → 3 Hydroxyphenylhexanoyl CoA + AMP + Diphosphate  (cytosol)
   Genes: k141_221_2

71. R  Hydroxyacyl CoANADP oxidoreductase (RHACOARP70)
   3 Oxophenylheptanoyl CoA + H+ + NADPH ⇌ 3 Hydroxyphenylheptanoyl CoA + NADP+  (cytosol)
   Genes: k141_111_77

72. 3 hydroxyacyl Coa dehydratase   3R  3 hydroxyphenylheptanoyl CoA (RECOAH14)
   3 Hydroxyphenylheptanoyl CoA ⇌ H2O + Phenyl hepta 2 enoyl CoA  (cytosol)
   Genes: k141_37_9

73. R hydroxy phenyl acyl CoA thioesterase  Phenyl C70 (RHACOAEP70)
   3 Hydroxyphenylheptanoyl CoA + H2O → 3 Hydroxy 7 phenylheptanoic acid + CoA + H+  (cytosol)

74. R 3 Hydroxyacid Acyl CoA Synthetase  Phenyl C70 (ACSPHACP70)
   3 Hydroxy 7 phenylheptanoic acid + ATP + CoA → 3 Hydroxyphenylheptanoyl CoA + AMP + Diphosphate  (cytosol)
   Genes: k141_221_2

75. R  Hydroxyacyl CoANADP oxidoreductase (RHACOARP80)
   3 Oxophenyloctanoyl CoA + H+ + NADPH ⇌ 3 Hydroxyphenyloctanoyl CoA + NADP+  (cytosol)
   Genes: k141_111_77

76. 3 hydroxyacyl Coa dehydratase   3R  3 hydroxyphenyloctanoyl CoA (RECOAH13)
   3 Hydroxyphenyloctanoyl CoA ⇌ H2O + Phenyl octa 2 enoyl CoA  (cytosol)
   Genes: k141_37_9

77. R hydroxy phenyl acyl CoA thioesterase  Phenyl C80 (RHACOAEP80)
   3 Hydroxyphenyloctanoyl CoA + H2O → 3 Hydroxy 8 phenyloctanoic acid + CoA + H+  (cytosol)

78. R 3 Hydroxyacid Acyl CoA Synthetase  Phenyl C80 (ACSPHACP80)
   3 Hydroxy 8 phenyloctanoic acid + ATP + CoA → 3 Hydroxyphenyloctanoyl CoA + AMP + Diphosphate  (cytosol)
   Genes: k141_221_2

79. R  Hydroxyacyl CoANADP oxidoreductase (RHACOARP90)
   3 Oxophenylnonanoyl CoA + H+ + NADPH ⇌ 3 Hydroxyphenylnonanoyl CoA + NADP+  (cytosol)
   Genes: k141_111_77

80. 3 hydroxyacyl Coa dehydratase   3R  3 hydroxyphenylnonanoyl CoA (RECOAH12)
   3 Hydroxyphenylnonanoyl CoA ⇌ H2O + Phenyl nona 2 enoyl CoA  (cytosol)
   Genes: k141_37_9

81. R hydroxy phenyl acyl CoA thioesterase  Phenyl C90 (RHACOAEP90)
   3 Hydroxyphenylnonanoyl CoA + H2O → 3 Hydroxy 9 phenylnonanoic acid + CoA + H+  (cytosol)

82. R 3 Hydroxyacid Acyl CoA Synthetase  Phenyl C90 (ACSPHACP90)
   3 Hydroxy 9 phenylnonanoic acid + ATP + CoA → 3 Hydroxyphenylnonanoyl CoA + AMP + Diphosphate  (cytosol)
   Genes: k141_221_2

83. R  Hydroxyacyl CoANADP oxidoreductase (RHACOART60)
   3 Oxo 6 acetylthiohexanoyl CoA + H+ + NADPH ⇌ 3 Hydroxy 6 acetylthiohexanoyl CoA + NADP+  (cytosol)
   Genes: k141_111_77

84. 3 hydroxyacyl Coa dehydratase   3R  3 hydroxy 6 acetylthiohexanoyl CoA (RECOAH19)
   3 Hydroxy 6 acetylthiohexanoyl CoA ⇌ 6 acetylthiohex 2 enoyl CoA + H2O  (cytosol)
   Genes: k141_37_9

85. R hydroxy acetylthio acyl CoA thioesterase  Acetylthio C60 (RHACOAET60)
   3 Hydroxy 6 acetylthiohexanoyl CoA + H2O → 3 Hydroxy 6acetylthiohexanoic acid + CoA + H+  (cytosol)

86. R 3 Hydroxyacid Acyl CoA Synthetase  Acetylthio C60 (ACSPHACT60)
   3 Hydroxy 6acetylthiohexanoic acid + ATP + CoA → 3 Hydroxy 6 acetylthiohexanoyl CoA + AMP + Diphosphate  (cytosol)
   Genes: k141_221_2

87. R 3 Hydroxyacid Acyl CoA Synthetase  C160 (ACSPHAC160)
   3 Hydroxyhexadecanoic acid + ATP + CoA → 3 Hydroxyhexadecanoyl CoA + AMP + Diphosphate  (cytosol)
   Genes: k141_221_2

88. 3 hydroxyacyl Coa dehydratase   3R  3 hydroxyhexadecanoyl CoA (RECOAH7)
   3 Hydroxyhexadecanoyl CoA ⇌ H2O + Trans-Hexadec-2-enoyl-CoA  (cytosol)
   Genes: k141_37_9

89. R hydroxy acyl CoA thioesterase  C160 (RHACOAE160)
   3 Hydroxyhexadecanoyl CoA + H2O → 3 Hydroxyhexadecanoic acid + CoA + H+  (cytosol)

90. R 3 Hydroxyacid Acyl CoA Synthetase  C50 (ACSPHAC50)
   3 Hydroxypentanoic acid + ATP + CoA → 3 Hydroxpypentoyl CoA + AMP + Diphosphate  (cytosol)
   Genes: k141_221_2

91. 3 hydroxyacyl Coa dehydratase   3R  3 hydroxypentanoyl CoA (RECOAH8)
   3 Hydroxpypentoyl CoA ⇌ H2O + Pent-2-enoyl-CoA  (cytosol)
   Genes: k141_37_9

92. R hydroxy acyl CoA thioesterase  C50 (RHACOAE50)
   3 Hydroxpypentoyl CoA + H2O → 3 Hydroxypentanoic acid + CoA + H+  (cytosol)

93. R 3 Hydroxyacid Acyl CoA Synthetase  Acetylthio C40 (ACSPHACT40)
   3 Hydroxy 4 acetylthiobutanoic acid + ATP + CoA → 3 Hydroxy 4 acetylthiobutanyl CoA + AMP + Diphosphate  (cytosol)
   Genes: k141_221_2

94. 3 hydroxyacyl Coa dehydratase   3R  3 hydroxy 4 acetylthiobutanoyl CoA (RECOAH20)
   3 Hydroxy 4 acetylthiobutanyl CoA ⇌ 4 acetylthiobut 2 enoyl CoA + H2O  (cytosol)
   Genes: k141_37_9

95. R hydroxy acetylthio acyl CoA thioesterase  Acetylthio C40 (RHACOAET40)
   3 Hydroxy 4 acetylthiobutanyl CoA + H2O → 3 Hydroxy 4 acetylthiobutanoic acid + CoA + H+  (cytosol)

Genes: k141_221_2, k141_37_9, k141_111_77